Carbohydrates and related molecules in an organism or community that the file does not name
Subsystem of 17514 (SBRG/Pseudomonas_putida_GEMs), a genome-scale metabolic model of an organism or community that the file does not name. It holds 4 reactions and 3 genes.
The model file names no subsystems; reactions are grouped by the subsystem or pathway that their identifiers have in BiGG, VMH, KEGG or MetaCyc, so a group may be only a fragment of its pathway.

- Dextrin + 2 H2O => 2 D-Glucose in the cytosol. Maltodextrin glucosidase  dextrin, encoded by mdxL.
- FAD + D-Sorbitol <=> FADH2 + L Sorbose in the cytosol. D sorbitol dehydrogenase (EC 1.1.99.21), no gene assigned.
- H+ + L-tartrate => CO2 + (R)-Glycerate in the cytosol. Tartrate decarboxylase (EC 4.1.1.73), encoded by ycsA.
- O2 + Quercetin => 2 Protocatechoylphloroglucinolcarboxylate + Carbon monoxide in the cytosol. Quercetin 2 3 dioxygenase (EC 1.13.11.24), encoded by 31800_04116.

Genes: mdxL, ycsA, 31800_04116